EMBL GEMs Staphylococcus arlettae CVD059: Glutamate metabolism
Organism: Staphylococcus arlettae CVD059
3 reactions and 5 genes.
The model file names no subsystems; reactions are grouped by the subsystem or pathway that their identifiers have in BiGG, VMH, KEGG or MetaCyc, so a group may be only a fragment of its pathway.

1. Glutamine synthetase, EC 6.3.1.2
   ATP + L-Glutamate + Ammonium -> ADP + L-Glutamine + H+ + Phosphate  (cytosol)
   Genes: WP_002511035.1

2. Glutamate synthase  NADH2, EC 1.4.1.14
   2-Oxoglutarate + L-Glutamine + H+ + NADH -> 2 L-Glutamate + NAD+  (cytosol)
   Genes: (gltB and MUA37_RS12120) or (MUA37_RS12120 and WP_002510022.1)

3. Glutamate dehydrogenase  NAD, EC 1.4.1.4
   L-Glutamate + H2O + NAD+ -> 2-Oxoglutarate + H+ + NADH + Ammonium  (cytosol)
   Genes: MUA37_RS09645

Genes: WP_002511035.1, MUA37_RS09645, gltB, MUA37_RS12120, WP_002510022.1